Organism: Bos taurus
Category: Metabolic

## Reactions
1. NADH + Dihydroxyacetone phosphate + Hydrogen Ion => NAD + Glycerol 3-phosphate; enzyme: Glycerol-3-phosphate dehydrogenase [NAD(+)], cytoplasmic (GPD1)
2. Arachidonyl-CoA + Glycerol 3-phosphate => Coenzyme A + LPA(20:4(5Z,8Z,11Z,14Z)/0:0); enzyme: Dihydroxyacetone phosphate acyltransferase (GNPAT)
3. Transport: LPA(20:4(5Z,8Z,11Z,14Z)/0:0) [Mitochondrial Outer Membrane] => LPA(20:4(5Z,8Z,11Z,14Z)/0:0) [Endoplasmic Reticulum Membrane]
4. LPA(20:4(5Z,8Z,11Z,14Z)/0:0) + Docosadienoyl-CoA => Coenzyme A + PA(20:4(5Z,8Z,11Z,14Z)/22:2(13Z,16Z)); enzyme: 1-acyl-sn-glycerol-3-phosphate acyltransferase alpha (AGPAT1)
5. Water + PA(20:4(5Z,8Z,11Z,14Z)/22:2(13Z,16Z)) => DG(20:4(5Z,8Z,11Z,14Z)/22:2(13Z,16Z)/0:0) + Phosphate; enzyme: Lipin 1 (LPIN1)
6. DG(20:4(5Z,8Z,11Z,14Z)/22:2(13Z,16Z)/0:0) + Nervonoyl-CoA => Coenzyme A + TG(20:4(5Z,8Z,11Z,14Z)/22:2(13Z,16Z)/24:1(15Z)); enzyme: Diacylglycerol O-acyltransferase 1 (DGAT1)

## Linked pathways
Glycolysis via Dihydroxyacetone phosphate

## Proteins
Glycerol-3-phosphate dehydrogenase [NAD(+)], cytoplasmic (GPD1, Q5EA88); Dihydroxyacetone phosphate acyltransferase (GNPAT, A4IF87); Lipin 1 (LPIN1, E1BPE8); Diacylglycerol O-acyltransferase 1 (DGAT1, Q8MK44); 1-acyl-sn-glycerol-3-phosphate acyltransferase alpha (AGPAT1, Q95JH2)

## Metabolites
Arachidonyl-CoA; Coenzyme A; DG(20:4(5Z,8Z,11Z,14Z)/22:2(13Z,16Z)/0:0); Dihydroxyacetone phosphate; Docosadienoyl-CoA; Glycerol 3-phosphate; Hydrogen Ion; LPA(20:4(5Z,8Z,11Z,14Z)/0:0); NAD; NADH; Nervonoyl-CoA; PA(20:4(5Z,8Z,11Z,14Z)/22:2(13Z,16Z)); Phosphate; TG(20:4(5Z,8Z,11Z,14Z)/22:2(13Z,16Z)/24:1(15Z)); Water

## Description
A triglyceride (TG, triacylglycerol, TAG, or triacylglyceride) is an ester derived from glycerol and three fatty acids. Triglycerides are the main constituents of body fat in humans and other animals, as well as vegetable fat. They are also present in the blood to enable the bidirectional transference of adipose fat and blood glucose from the liver, and are a major component of human skin oils (Wikipedia). De novo biosynthesis of triglycerides is also known as the phosphatidic acid pathway, and it is mainly associated with the liver and adipose tissue. All membrane-localized enzymes are coloured dark green in the image. First, dihydroxyacetone phosphate (or glycerone phosphate) from glycolysis is used by the cytosolic enzyme glycerol-3-phosphate dehydrogenase [NAD(+)] to synthesize sn-glycerol 3-phosphate. Second, the mitochondrial outer membrane enzyme glycerol-3-phosphate acyltransferase esterifies an acyl-group to the sn-1 position of sn-glycerol 3-phosphate to form 1-acyl-sn-glycerol 3-phosphate (lysophosphatidic acid or LPA). The next three steps are localized to the endoplasmic reticulum membrane. The enzyme 1-acyl-sn-glycerol-3-phosphate acyltransferase converts LPA into phosphatidic acid (1,2-diacyl-sn-glycerol 3-phosphate) by esterifying an acyl-group to the sn-2 position of the glycerol backbone. Next, magnesium-dependent phosphatidate phosphatase catalyzes the conversion of phosphatidic acid into diacylglycerol. Last, the enzyme diacylglycerol O-acyltransferase synthesizes triacylglycerol from diacylglycerol and a fatty acyl-CoA.

## References
PMID 8944226

Pathway: De Novo Triacylglycerol Biosynthesis TG(20:4(5Z,8Z,11Z,14Z)/22:2(13Z,16Z)/24:1(15Z)) (SMP0076843, PW077859)